One subsystem of Roseibacterium-elongatum (paromita98/RECONSTRUCTION-OF-GENOME-SCALE-METABOLIC-MODEL), a genome-scale metabolic model of Roseicyclus elongatus: 13 reactions and 3 genes.

reaction | equation | compartment | EC | gene rule | PMID
S-adenosyl-L-methionine:3-hexaprenyl-4,5-dihydroxylate O-methyltransferase | S-Adenosyl-L-methionine + 3-Hexaprenyl-4,5-dihydroxybenzoate <=> H+ + S-Adenosyl-homocysteine + 3-Hexaprenyl-4-hydroxy-5-methoxybenzoate | cytosol | 2.1.1.114 | NZ_CP004372_1_938949_939671 | -
S-adenosyl-L-methionine:2-nonaprenyl-3-methyl-5-hydroxy-6-methoxy-1,4-benzoquinone 3-O-methyltransferase | S-Adenosyl-L-methionine + 3-Demethylubiquinone-9 <=> S-Adenosyl-homocysteine + Ubiquinone-9 | cytosol | 2.1.1.64 | NZ_CP004372_1_938916_939668 | -
5-demethylubiquinone-8 methyltransferase | S-Adenosyl-L-methionine + 2-Octaprenyl-3-methyl-5-hydroxy-6-methoxy-1,4-benzoquinol <=> H+ + S-Adenosyl-homocysteine + Ubiquinol-8 | cytosol | 2.1.1.64 | NZ_CP004372_1_938916_939668 | -
3-demethylubiquinone-9 3-o-methyltransferase | S-Adenosyl-L-methionine + 2-Octaprenyl-3-methyl-5-hydroxy-6-methoxy-1,4-benzoquinone <=> H+ + S-Adenosyl-homocysteine + Ubiquinone-8 | cytosol | 2.1.1.64 | NZ_CP004372_1_938916_939668 | -
S-adenosyl-L-methionine:2-hexaprenyl-3-methyl-5-hydroxy-6-methoxy-1,4-benzoquinone 3-O-methyltransferase | S-Adenosyl-L-methionine + 2-Hexaprenyl-3-methyl-5-hydroxy-6-methoxy-1,4-benzoquinone <=> S-Adenosyl-homocysteine + Ubiquinone-6 | cytosol | 2.1.1.114 | NZ_CP004372_1_938949_939671 | -
S-adenosyl-L-methionine:3-Polyprenyl-4,5-dihydroxylate5-O-methyltransferase | S-Adenosyl-L-methionine + 3-Polyprenyl-4,5-dihydroxybenzoate <=> H+ + S-Adenosyl-homocysteine + 3-Polyprenyl-4-hydroxy-5-methoxybenzoate | cytosol | 2.1.1.114 | NZ_CP004372_1_938949_939671 | -
R08781 | S-Adenosyl-L-methionine + 2-Polyprenyl-3-methyl-5-hydroxy-6-methoxy-1,4-benzoquinone <=> H+ + S-Adenosyl-homocysteine + Q | cytosol | 2.1.1.64 | NZ_CP004372_1_938916_939668 | -
rxn03391 | S-Adenosyl-L-methionine + 2-Hexaprenyl-6-methoxy-1,4-benzoquinone => H+ + S-Adenosyl-homocysteine + 2-Hexaprenyl-3-methyl-6-methoxy-1,4-benzoquinone | cytosol | 2.1.1.201 | NZ_CP004372_1_1295062_1295823 | -
rxn03397_c0 | S-Adenosyl-L-methionine + 2-Octaprenyl-6-methoxy-1,4-benzoquinone => H+ + S-Adenosyl-homocysteine + 2-Octaprenyl-3-methyl-6-methoxy-1,4-benzoquinone | cytosol | 2.1.1.201 | NZ_CP004372_1_1295062_1295823 | -
rxn03894 | 4-Hydroxybenzoate + all-trans-Hexaprenyl diphosphate => PPi + H+ + 3-Hexaprenyl-4-hydroxybenzoate | cytosol | 2.5.1.39 | - | -
solanesyl-diphosphate:4-hydroxybenzoate nonaprenyltransferase | 4-Hydroxybenzoate + Solanesyl diphosphate => PPi + H+ + Nonaprenyl-4-hydroxybenzoate | cytosol | 2.5.1.39 | - | -
2-Octaprenyl-6-methoxy-benzoquinol methylase | S-Adenosyl-L-methionine + 2-Octaprenyl-6-methoxy-1,4-benzoquinol => H+ + S-Adenosyl-homocysteine + 2-Octaprenyl3-methyl-6-methoxy- 1,4-benzoquinol | cytosol | 2.1.1.201 | NZ_CP004372_1_1295062_1295823 | -
R08774 | S-Adenosyl-L-methionine + 2-Polyprenyl-6-methoxy-1,4-benzoquinone => H+ + S-Adenosyl-homocysteine + 2-Polyprenyl-3-methyl-6-methoxy-1,4-benzoquinone | cytosol | 2.1.1.201 | NZ_CP004372_1_1295062_1295823 | -

Genes: NZ_CP004372_1_938949_939671, NZ_CP004372_1_1295062_1295823, NZ_CP004372_1_938916_939668

Subsystem: ubiquinol-7 biosynthesis (eukaryotic)